# De Novo Triacylglycerol Biosynthesis TG(22:0/22:0/20:1(11Z)) (SMP0019594, PW020469)

Organism: Homo sapiens
Category: Metabolic

## Description
A triglyceride (TG, triacylglycerol, TAG, or triacylglyceride) is an ester derived from glycerol and three fatty acids. Triglycerides are the main constituents of body fat in humans and other animals, as well as vegetable fat. They are also present in the blood to enable the bidirectional transference of adipose fat and blood glucose from the liver, and are a major component of human skin oils. (Wikipedia) De novo biosynthesis of triglycerides is also known as the phosphatidic acid pathway, and it is mainly associated with the liver and adipose tissue. All membrane-localized enzymes are coloured dark green in the image. First, dihydroxyacetone phosphate (or glycerone phosphate) from glycolysis is used by the cytosolic enzyme glycerol-3-phosphate dehydrogenase [NAD(+)] to synthesize sn-glycerol 3-phosphate. Second, the mitochondrial outer membrane enzyme glycerol-3-phosphate acyltransferase esterifies an acyl-group to the sn-1 position of sn-glycerol 3-phosphate to form 1-acyl-sn-glycerol 3-phosphate (lysophosphatidic acid or LPA). The next three steps are localized to the endoplasmic reticulum membrane. The enzyme 1-acyl-sn-glycerol-3-phosphate acyltransferase converts LPA into phosphatidic acid (1,2-diacyl-sn-glycerol 3-phosphate) by esterifying an acyl-group to the sn-2 position of the glycerol backbone. Next, magnesium-dependent phosphatidate phosphatase catalyzes the conversion of phosphatidic acid into diacylglycerol. Last, the enzyme diacylglycerol O-acyltransferase synthesizes triacylglycerol from diacylglycerol and a fatty acyl-CoA.

## Steps
1. NADH + Dihydroxyacetone phosphate + Hydrogen Ion => NAD + Glycerol 3-phosphate; enzyme: Glycerol-3-phosphate dehydrogenase [NAD(+)], cytoplasmic (GPD1)
2. Docosanoyl-CoA + Glycerol 3-phosphate => Coenzyme A + LPA(22:0/0:0); enzyme: Glycerol-3-phosphate acyltransferase 1, mitochondrial (GPAM)
3. Docosanoyl-CoA + LPA(22:0/0:0) => Coenzyme A + PA(22:0/22:0); enzyme: 1-acyl-sn-glycerol-3-phosphate acyltransferase alpha (AGPAT1)
4. PA(22:0/22:0) + Water => DG(22:0/22:0/0:0) + Phosphate; enzyme: Phosphatidate phosphatase LPIN1 (LPIN1)
5. Gondoyl-CoA + DG(22:0/22:0/0:0) => Coenzyme A + TG(22:0/22:0/20:1(11Z)); enzyme: Diacylglycerol O-acyltransferase 1 (DGAT1)

## Linked pathways
Glycolysis via Dihydroxyacetone phosphate

## Proteins
Glycerol-3-phosphate acyltransferase 1, mitochondrial (GPAM, Q9HCL2); Glycerol-3-phosphate dehydrogenase [NAD(+)], cytoplasmic (GPD1, P21695); 1-acyl-sn-glycerol-3-phosphate acyltransferase alpha (AGPAT1, Q99943); Diacylglycerol O-acyltransferase 1 (DGAT1, O75907); Phosphatidate phosphatase LPIN1 (LPIN1, Q14693)

## Metabolites
Coenzyme A; DG(22:0/22:0/0:0); Dihydroxyacetone phosphate; Docosanoyl-CoA; Glycerol 3-phosphate; Gondoyl-CoA; Hydrogen Ion; LPA(22:0/0:0); NAD; NADH; PA(22:0/22:0); Phosphate; TG(22:0/22:0/20:1(11Z)); Water

## References
PMID 18238778, PMID 21873652, PMID 16214399, PMID 8944226, PMID 24549054, PMID 7772607, PMID 14702039, PMID 17974005